One subsystem of bsubtilis (hollowjellyfish0405/GEM-Analysis-gapseq-AlphaGEM-Zebrafish), a genome-scale metabolic model of an organism or community that the file does not name: 3 reactions and 11 genes.

1. Retinol:NAD+ oxidoreductase, EC 1.1.1.1
   NAD + Retinol ⇌ H+ + NADH + Retinal  (cytosol)
   Genes: sp_C0SPA5_C0SPA5 or sp_P71017_P71017
   KEGG R02124; MetaNetX MNXR103439

2. retinal:NAD+ oxidoreductase, EC 1.2.1.36
   H2O + NAD + Retinal ⇌ 2 H+ + NADH + Tretin M  (cytosol)
   Genes: sp_O06478_O06478 or sp_O34660_O34660 or sp_P39634_P39634 or sp_P42236_P42236 or sp_P42412_P42412 or sp_P71016_P71016 or sp_P94358_P94358 or sp_P94391_P94391 or sp_P94428_P94428
   KEGG R02123; MetaNetX MNXR103412

3. retinal:NAD+ oxidoreductase, EC 1.2.1.36
   H2O + NAD + 9-cis-Retinal ⇌ 2 H+ + NADH + 9-cis-Retinoic acid  (cytosol)
   Genes: sp_O06478_O06478 or sp_O34660_O34660 or sp_P39634_P39634 or sp_P42236_P42236 or sp_P42412_P42412 or sp_P71016_P71016 or sp_P94358_P94358 or sp_P94391_P94391 or sp_P94428_P94428
   KEGG R08385; MetaNetX MNXR111930

Subsystem: retinoate biosynthesis I